# Vancomycin resistance - Microbacterium sp. HA-8
KEGG pathway mici01502
Organism: Microbacterium sp. HA-8 (Prokaryotes > Bacteria > Actinomycetota > Microbacterium)
Genes are placed on KEGG's reference pathway by orthology. The organism may not use every step.
Class: Human Diseases > Drug resistance: antimicrobial

[Genes]
* AB2L57_09940: D-alanine--D-alanine ligase family protein [K01921; EC 6.3.2.4]
* alr (AB2L57_04525): (GenBank) alanine racemase [K01775; EC 5.1.1.1]
* murF (AB2L57_08455): (GenBank) UDP-N-acetylmuramoyl-tripeptide--D-alanyl-D-alanine ligase [K01929; EC 6.3.2.10]
* mraY (AB2L57_08460): (GenBank) phospho-N-acetylmuramoyl-pentapeptide-transferase [K01000; EC 2.7.8.13]
* AB2L57_08475: glycosyltransferase [K02563; EC 2.4.1.227]
* AB2L57_00755: M15 family metallopeptidase [K07260; EC 3.4.17.14]
